One subsystem of Draft network from reut st, a genome-scale metabolic model of Ralstonia pseudosolanacearum GMI1000: 18 reactions and 22 genes.
The model file names no subsystems; reactions are grouped by the subsystem or pathway that their identifiers have in BiGG, VMH, KEGG or MetaCyc, so a group may be only a fragment of its pathway.

1. phenylacrylic acid decarboxylase, EC 4.1.1.-
   H + 2_Hydroxyethylenedicarboxylate => CO2 + Pyruvate  (cytosol)
   Genes: no_ortholog

2. pyruvate carboxylase, EC 6.4.1.1
   Pyruvate + ATP + Bicarbonate <=> H + Oxaloacetate + Phosphate + ADP  (cytosol)
   Genes: no_ortholog

3. lactaldehyde dehydrogenase, EC 1.2.1.22
   Nicotinamide adenine dinucleotide + Methylglyoxal + H2O <=> 2 H + Pyruvate + Nicotinamide adenine dinucleotide reduced  (cytosol)
   Genes: RSc1456

4. phosphoenolpyruvate synthase, EC 2.7.9.2
   H2O + Pyruvate + ATP => AMP + Phosphoenolpyruvate + 2 H + Phosphate  (cytosol)
   Genes: RSc1421

5. methylglyoxal synthase, EC 4.2.3.3
   Glycerone_phosphate => Methylglyoxal + Phosphate  (cytosol)
   Genes: RSc2185

6. aldehyde reductase, EC 1.1.1.21
   Nicotinamide adenine dinucleotide reduced + H + Methylglyoxal => Nicotinamide adenine dinucleotide + D_Lactaldehyde  (cytosol)
   Genes: (RSc1154) or (no_ortholog)

7. aldehyde reductase, EC 1.1.1.21
   H + Nicotinamide adenine dinucleotide phosphate _reduced + D_Lactaldehyde <=> Nicotinamide adenine dinucleotide phosphate + 12ppd_R  (cytosol)
   Genes: (RSc1154) or (no_ortholog)

8. lactoylglutathione lyase, EC 4.4.1.5
   Reduced_glutathione + Methylglyoxal => R S Lactoylglutathione  (cytosol)
   Genes: (RSc0520) or (no_ortholog)

9. hydroxyacylglutathione hydrolase, EC 3.1.2.6
   H2O + R S Lactoylglutathione => H + Reduced_glutathione + D_Lactate  (cytosol)
   Genes: (RSc0258) or (RSc1544) or (RSc1515) or (RSc3268) or (no_ortholog)

10. alcohol dehydrogenase (ethanol), EC 1.1.1.1
   Nicotinamide adenine dinucleotide + Ethanol <=> Acetaldehyde + H + Nicotinamide adenine dinucleotide reduced  (cytosol)
   Genes: (RSc2891) or (RSc0194) or (RSc1505) or (no_ortholog)

11. acetaldehyde dehydrogenase (acetylating), EC 1.2.1.10
   Coenzyme_A + Nicotinamide adenine dinucleotide + Acetaldehyde <=> Nicotinamide adenine dinucleotide reduced + Acetyl_CoA + H  (cytosol)
   Genes: (RSp0894) or (no_ortholog)

12. phosphotransacetylas e, EC 2.3.1.8
   Acetyl_CoA + Phosphate <=> Coenzyme_A + Acetyl_phosphate  (cytosol)
   Genes: no_ortholog

13. acylphosphatase, EC 3.6.1.7
   H2O + Acetyl_phosphate => Phosphate + H + Acetate  (cytosol)
   Genes: RSc3370

14. acetyl-CoA synthetase, EC 6.2.1.1
   Coenzyme_A + Acetate + ATP => Acetyl_CoA + Diphosphate + AMP + H  (cytosol)
   Genes: (RSp1265) or (RSc1952) or (no_ortholog)

15. propionate CoA-transferase, EC 2.8.3.1
   Propionate + Acetyl_CoA <=> Acetate + Propanoyl_CoA  (cytosol)
   Genes: RSc0471

16. acetate kinase, EC 2.7.2.1
   Acetate + ATP <=> ADP + Acetyl_phosphate  (cytosol)
   Genes: no_ortholog

17. aldehyde dehydrogenase (acetaldehyde, NAD), EC 1.2.1.3
   Acetaldehyde + H2O + Nicotinamide adenine dinucleotide => 2 H + Nicotinamide adenine dinucleotide reduced + Acetate  (cytosol)
   Genes: (RSp0226) or (RSp0827) or (RSc2350) or (RSc3128) or (no_ortholog)

18. aldehyde dehydrogenase (acetaldehyde, NAD), EC 1.2.1.3
   Nicotinamide adenine dinucleotide phosphate + Acetaldehyde + H2O => Acetate + Nicotinamide adenine dinucleotide phosphate _reduced + 2 H  (cytosol)
   Genes: (RSp0226) or (RSp0827) or (RSc2350) or (RSc3128) or (no_ortholog)

Genes: RSc1154, no_ortholog, RSc3370, RSc1456, RSp1265, RSc1952, RSp0894, RSc1421, RSc0520, RSc0471, RSc2185, RSp0226, RSp0827, RSc2350, RSc3128, RSc2891, RSc0194, RSc1505, RSc0258, RSc1544, RSc1515, RSc3268

Subsystem: Pyruvate Metabolism